Transport in Desulfobacula toluolica Tol2
Subsystem of KBase model GCF_000307105.1, a genome-scale metabolic model of Desulfobacula toluolica Tol2. It holds 50 reactions and 49 genes.
The model file names no subsystems; reactions are grouped by the subsystem or pathway that their identifiers have in BiGG, VMH, KEGG or MetaCyc, so a group may be only a fragment of its pathway.

1. Transport of dicarboxylates, extracellular, EC 2.A.56.-.-
   H+ [extracellular space] + Fumarate [extracellular space] <=> H+ [cytosol] + Fumarate [cytosol]
   Genes: TOL2_RS08355 and TOL2_RS00910

2. Transport of succinate, extracellular, EC 2.A.56.-.-
   Succinate [extracellular space] + H+ [extracellular space] <=> Succinate [cytosol] + H+ [cytosol]
   Genes: TOL2_RS08355 and TOL2_RS00910

3. Lead (Pb+2) ABC transporter
   H2O [cytosol] + ATP [cytosol] + Pb [cytosol] => ADP [cytosol] + Phosphate [cytosol] + H+ [cytosol] + Pb [extracellular space]
   Genes: TOL2_RS17520 and TOL2_RS07625 and TOL2_RS00770

4. arsenobetaine transport in via proton symport
   H+ [extracellular space] + ARSENOBETAINE [extracellular space] <=> H+ [cytosol] + ARSENOBETAINE [cytosol]
   Genes: TOL2_RS06635

5. oligopeptide-transporting ATPase, EC 3.6.3.23, 3.A.1.5.-
   H2O [cytosol] + ATP [cytosol] + L-alanylglycine [extracellular space] => ADP [cytosol] + Phosphate [cytosol] + H+ [cytosol] + L-alanylglycine [cytosol]
   Genes: TOL2_RS12015 or (TOL2_RS15865 and TOL2_RS13825 and TOL2_RS20755) or (TOL2_RS12005 and TOL2_RS13830) or (TOL2_RS01750 and TOL2_RS05490) or (TOL2_RS08120 and TOL2_RS12000 and TOL2_RS20745)

6. Dipeptide transport via ABC system (ala-thr), EC 3.A.1.5.-
   H2O [cytosol] + ATP [cytosol] + ala-L-Thr-L [extracellular space] => ADP [cytosol] + Phosphate [cytosol] + H+ [cytosol] + ala-L-Thr-L [cytosol]
   Genes: TOL2_RS12015 or (TOL2_RS15865 and TOL2_RS13825 and TOL2_RS20755) or (TOL2_RS12005 and TOL2_RS13830) or (TOL2_RS01750 and TOL2_RS05490) or (TOL2_RS08120 and TOL2_RS12000 and TOL2_RS20745)

7. phosphate ABC transporter permease protein
   PPi [cytosol] + H+ [cytosol] => PPi [extracellular space] + H+ [extracellular space]
   Genes: TOL2_RS17910 and TOL2_RS13725

8. Dipeptide transport via ABC system (ala-glu), EC 3.A.1.5.-
   H2O [cytosol] + ATP [cytosol] + ala-L-glu-L [extracellular space] => ADP [cytosol] + Phosphate [cytosol] + H+ [cytosol] + ala-L-glu-L [cytosol]
   Genes: TOL2_RS12015 or (TOL2_RS15865 and TOL2_RS13825 and TOL2_RS20755) or (TOL2_RS12005 and TOL2_RS13830) or (TOL2_RS01750 and TOL2_RS05490) or (TOL2_RS08120 and TOL2_RS12000 and TOL2_RS20745)

9. salicin transport via PEP:Pyr PTS
   Phosphoenolpyruvate [cytosol] + Salicin [extracellular space] <=> Pyruvate [cytosol] + Salicin-6P [cytosol]
   Genes: TOL2_RS07825

10. oligopeptide-transporting ATPase, EC 3.6.3.23, 3.A.1.5.-
   H2O [cytosol] + ATP [cytosol] + Cys-Gly [extracellular space] => ADP [cytosol] + Phosphate [cytosol] + H+ [cytosol] + Cys-Gly [cytosol]
   Genes: TOL2_RS12015 or (TOL2_RS15865 and TOL2_RS13825 and TOL2_RS20755) or (TOL2_RS12005 and TOL2_RS13830) or (TOL2_RS01750 and TOL2_RS05490) or (TOL2_RS08120 and TOL2_RS12000 and TOL2_RS20745)

11. Ammonia transport via diffusion
   NH3 [extracellular space] <=> NH3 [cytosol]
   Genes: TOL2_RS01450

12. hexanesulfonate transport via ABC system
   H2O [cytosol] + ATP [cytosol] + hexanesulfonate [extracellular space] => ADP [cytosol] + Phosphate [cytosol] + H+ [cytosol] + hexanesulfonate [cytosol]
   Genes: TOL2_RS17815

13. oligopeptide-transporting ATPase, EC 3.6.3.23, 3.A.1.5.-
   H2O [cytosol] + ATP [cytosol] + Gly-Met [extracellular space] => ADP [cytosol] + Phosphate [cytosol] + H+ [cytosol] + Gly-Met [cytosol]
   Genes: TOL2_RS12015 or (TOL2_RS15865 and TOL2_RS13825 and TOL2_RS20755) or (TOL2_RS12005 and TOL2_RS13830) or (TOL2_RS01750 and TOL2_RS05490) or (TOL2_RS08120 and TOL2_RS12000 and TOL2_RS20745)

14. cytochrome oxidase bo3 (ubiquinol-8: 2.5 protons)
   0.5 O2 [cytosol] + 2.5 H+ [cytosol] + Ubiquinol-8 [cytosol] => H2O [cytosol] + 2.5 H+ [extracellular space] + Ubiquinone-8 [cytosol]
   Genes: TOL2_RS09425 and TOL2_RS09430

15. oligopeptide-transporting ATPase, EC 3.6.3.23, 3.A.1.5.-
   H2O [cytosol] + ATP [cytosol] + ala-L-asp-L [extracellular space] => ADP [cytosol] + Phosphate [cytosol] + H+ [cytosol] + ala-L-asp-L [cytosol]
   Genes: TOL2_RS12015 or (TOL2_RS15865 and TOL2_RS13825 and TOL2_RS20755) or (TOL2_RS12005 and TOL2_RS13830) or (TOL2_RS01750 and TOL2_RS05490) or (TOL2_RS08120 and TOL2_RS12000 and TOL2_RS20745)

16. Gly-Phe ABC transporters, EC 3.A.1.5.-
   H2O [cytosol] + ATP [cytosol] + Gly-Phe [extracellular space] => ADP [cytosol] + Phosphate [cytosol] + H+ [cytosol] + Gly-Phe [cytosol]
   Genes: TOL2_RS12015 or (TOL2_RS15865 and TOL2_RS13825 and TOL2_RS20755) or (TOL2_RS12005 and TOL2_RS13830) or (TOL2_RS01750 and TOL2_RS05490) or (TOL2_RS08120 and TOL2_RS12000 and TOL2_RS20745)

17. Gly-Cys ABC transporters, EC 3.A.1.5.-
   H2O [cytosol] + ATP [cytosol] + Gly-Cys [extracellular space] => ADP [cytosol] + Phosphate [cytosol] + H+ [cytosol] + Gly-Cys [cytosol]
   Genes: TOL2_RS12015 or (TOL2_RS15865 and TOL2_RS13825 and TOL2_RS20755) or (TOL2_RS12005 and TOL2_RS13830) or (TOL2_RS01750 and TOL2_RS05490) or (TOL2_RS08120 and TOL2_RS12000 and TOL2_RS20745)

18. oligopeptide-transporting ATPase, EC 3.6.3.23, 3.A.1.5.-
   H2O [cytosol] + ATP [cytosol] + Gly-Gln [extracellular space] => ADP [cytosol] + Phosphate [cytosol] + H+ [cytosol] + Gly-Gln [cytosol]
   Genes: TOL2_RS12015 or (TOL2_RS15865 and TOL2_RS13825 and TOL2_RS20755) or (TOL2_RS12005 and TOL2_RS13830) or (TOL2_RS01750 and TOL2_RS05490) or (TOL2_RS08120 and TOL2_RS12000 and TOL2_RS20745)

19. iron (III) dicitrate transport via ABC system
   H2O [cytosol] + ATP [cytosol] + 2 Citrate [extracellular space] + fe3 [extracellular space] => ADP [cytosol] + Phosphate [cytosol] + H+ [cytosol] + 2 Citrate [cytosol] + fe3 [cytosol]
   Genes: TOL2_RS17575

20. ATP phosphohydrolase (vitamin B12-importing), EC 3.6.3.33
   H2O [cytosol] + ATP [cytosol] + Vitamin B12r [extracellular space] => ADP [cytosol] + Phosphate [cytosol] + H+ [cytosol] + Vitamin B12r [cytosol]
   Genes: TOL2_RS05020 and TOL2_RS05040 and TOL2_RS05190 and TOL2_RS22245 and TOL2_RS22255 and TOL2_RS05165 and TOL2_RS22975 and TOL2_RS22980 and TOL2_RS18245 and TOL2_RS22250 and TOL2_RS16960 and TOL2_RS18250 and TOL2_RS18110

21. Inorganic phosphate transporter, EC 2.A.20.-.-
   Phosphate [cytosol] + H+ [cytosol] => Phosphate [extracellular space] + H+ [extracellular space]
   Genes: TOL2_RS17910 and TOL2_RS13725

22. Gly-Try ABC transporters, EC 3.A.1.5.-
   H2O [cytosol] + ATP [cytosol] + Gly-Tyr [extracellular space] => ADP [cytosol] + Phosphate [cytosol] + H+ [cytosol] + Gly-Tyr [cytosol]
   Genes: TOL2_RS12015 or (TOL2_RS15865 and TOL2_RS13825 and TOL2_RS20755) or (TOL2_RS12005 and TOL2_RS13830) or (TOL2_RS01750 and TOL2_RS05490) or (TOL2_RS08120 and TOL2_RS12000 and TOL2_RS20745)

23. Glycine betaine transport via proton symport, reversible, EC 2.A.1.6.-
   H+ [extracellular space] + BET [extracellular space] <=> H+ [cytosol] + BET [cytosol]
   Genes: TOL2_RS06635

24. cobalt transport in/out via permease (no H+)
   Co2+ [cytosol] <=> Co2+ [extracellular space]
   Genes: TOL2_RS13285

25. chlorideion transport out via diffusion
   Cl- [cytosol] <=> Cl- [extracellular space]
   Genes: TOL2_RS12945

26. oligopeptide-transporting ATPase, EC 3.6.3.23, 3.A.1.5.-
   H2O [cytosol] + ATP [cytosol] + Ala-Leu [extracellular space] => ADP [cytosol] + Phosphate [cytosol] + H+ [cytosol] + Ala-Leu [cytosol]
   Genes: TOL2_RS12015 or (TOL2_RS15865 and TOL2_RS13825 and TOL2_RS20755) or (TOL2_RS12005 and TOL2_RS13830) or (TOL2_RS01750 and TOL2_RS05490) or (TOL2_RS08120 and TOL2_RS12000 and TOL2_RS20745)

27. nitrate-transporting ATPase, EC 3.6.3.26, 7.3.2.e
   H2O [cytosol] + ATP [cytosol] + Nitrate [extracellular space] => ADP [cytosol] + Phosphate [cytosol] + H+ [cytosol] + Nitrate [cytosol]
   Genes: TOL2_RS21385

28. cysteate transport via ABC system
   H2O [cytosol] + ATP [cytosol] + L-Cysteate [extracellular space] => ADP [cytosol] + Phosphate [cytosol] + H+ [cytosol] + L-Cysteate [cytosol]
   Genes: TOL2_RS17815

29. oligopeptide-transporting ATPase, EC 3.6.3.23
   H2O [cytosol] + ATP [cytosol] + gly-asp-L [extracellular space] => ADP [cytosol] + Phosphate [cytosol] + H+ [cytosol] + gly-asp-L [cytosol]
   Genes: TOL2_RS12015 or (TOL2_RS15865 and TOL2_RS13825 and TOL2_RS20755) or (TOL2_RS12005 and TOL2_RS13830) or (TOL2_RS01750 and TOL2_RS05490) or (TOL2_RS08120 and TOL2_RS12000 and TOL2_RS20745)

30. Fe(III)dicitrate-ABC transport, EC 3.6.3.34, 7.2.2.r
   H2O [cytosol] + ATP [cytosol] + Fe(III)dicitrate [extracellular space] => ADP [cytosol] + Phosphate [cytosol] + H+ [cytosol] + Fe(III)dicitrate [cytosol]
   Genes: TOL2_RS17575

31. MOPS transport via ABC system
   H2O [cytosol] + ATP [cytosol] + MOPS [extracellular space] => ADP [cytosol] + Phosphate [cytosol] + H+ [cytosol] + MOPS [cytosol]
   Genes: TOL2_RS17815

32. Dipeptide transport via ABC system (gly-pro-L), EC 3.A.1.5.-
   H2O [cytosol] + ATP [cytosol] + gly-pro-L [extracellular space] => ADP [cytosol] + Phosphate [cytosol] + H+ [cytosol] + gly-pro-L [cytosol]
   Genes: TOL2_RS12015 or (TOL2_RS15865 and TOL2_RS13825 and TOL2_RS20755) or (TOL2_RS12005 and TOL2_RS13830) or (TOL2_RS01750 and TOL2_RS05490) or (TOL2_RS08120 and TOL2_RS12000 and TOL2_RS20745)

33. sulfate transport in via proton symport, EC 2.A.53.-.-
   Sulfate [extracellular space] + H+ [extracellular space] <=> Sulfate [cytosol] + H+ [cytosol]
   Genes: TOL2_RS06030 and TOL2_RS08920

34. cytochrome-c oxidase (H+/e- = 2), EC 1.9.3.1
   0.5 O2 [cytosol] + 6 H+ [cytosol] + 2 Cytochrome c2+ [cytosol] <=> H2O [cytosol] + 4 H+ [extracellular space] + 2 Cytochrome c3+ [cytosol]
   Genes: TOL2_RS08220 and TOL2_RS08215 and TOL2_RS08230 and TOL2_RS08225

35. Gly-Leu ABC transporters, EC 3.A.1.5.-
   H2O [cytosol] + ATP [cytosol] + Gly-Leu [extracellular space] => ADP [cytosol] + Phosphate [cytosol] + H+ [cytosol] + Gly-Leu [cytosol]
   Genes: TOL2_RS12015 or (TOL2_RS15865 and TOL2_RS13825 and TOL2_RS20755) or (TOL2_RS12005 and TOL2_RS13830) or (TOL2_RS01750 and TOL2_RS05490) or (TOL2_RS08120 and TOL2_RS12000 and TOL2_RS20745)

36. Biotin ABC transporter
   H2O [cytosol] + ATP [cytosol] + BIOT [extracellular space] => ADP [cytosol] + Phosphate [cytosol] + H+ [cytosol] + BIOT [cytosol]
   Genes: TOL2_RS06605

37. O2 transport via diffusion
   O2 [extracellular space] <=> O2 [cytosol]

38. Vitamin ABC transport
   H2O [cytosol] + ATP [cytosol] + Vitamin B12 [extracellular space] => ADP [cytosol] + Phosphate [cytosol] + H+ [cytosol] + Vitamin B12 [cytosol]
   Genes: TOL2_RS05020 and TOL2_RS05040 and TOL2_RS05190 and TOL2_RS22245 and TOL2_RS22255 and TOL2_RS05165 and TOL2_RS22975 and TOL2_RS22980 and TOL2_RS22250 and TOL2_RS18245 and TOL2_RS16960 and TOL2_RS18250 and TOL2_RS18110

39. choline transport via proton symport
   H+ [extracellular space] + Choline [extracellular space] <=> H+ [cytosol] + Choline [cytosol]
   Genes: TOL2_RS06620

40. Dipeptide transport via ABC system (gly-glu)
   H2O [cytosol] + ATP [cytosol] + gly-glu-L [extracellular space] => ADP [cytosol] + Phosphate [cytosol] + H+ [cytosol] + gly-glu-L [cytosol]
   Genes: TOL2_RS12015 or (TOL2_RS15865 and TOL2_RS13825 and TOL2_RS20755) or (TOL2_RS12005 and TOL2_RS13830) or (TOL2_RS01750 and TOL2_RS05490) or (TOL2_RS08120 and TOL2_RS12000 and TOL2_RS20745)

41. oligopeptide-transporting ATPase, EC 3.6.3.23, 3.A.1.5.-
   H2O [cytosol] + ATP [cytosol] + Ala-Gln [extracellular space] => ADP [cytosol] + Phosphate [cytosol] + H+ [cytosol] + Ala-Gln [cytosol]
   Genes: TOL2_RS12015 or (TOL2_RS15865 and TOL2_RS13825 and TOL2_RS20755) or (TOL2_RS12005 and TOL2_RS13830) or (TOL2_RS01750 and TOL2_RS05490) or (TOL2_RS08120 and TOL2_RS12000 and TOL2_RS20745)

42. Dipeptide transport via ABC system (met-ala), EC 3.A.1.5.-
   H2O [cytosol] + ATP [cytosol] + met-L-ala-L [extracellular space] => ADP [cytosol] + Phosphate [cytosol] + H+ [cytosol] + met-L-ala-L [cytosol]
   Genes: TOL2_RS12015 or (TOL2_RS15865 and TOL2_RS13825 and TOL2_RS20755) or (TOL2_RS12005 and TOL2_RS13830) or (TOL2_RS01750 and TOL2_RS05490) or (TOL2_RS08120 and TOL2_RS12000 and TOL2_RS20745)

43. Dipeptide transport via ABC system (gly-asn), EC 3.A.1.5.-
   H2O [cytosol] + ATP [cytosol] + gly-asn-L [extracellular space] => ADP [cytosol] + Phosphate [cytosol] + H+ [cytosol] + gly-asn-L [cytosol]
   Genes: TOL2_RS12015 or (TOL2_RS15865 and TOL2_RS13825 and TOL2_RS20755) or (TOL2_RS12005 and TOL2_RS13830) or (TOL2_RS01750 and TOL2_RS05490) or (TOL2_RS08120 and TOL2_RS12000 and TOL2_RS20745)

44. oligopeptide-transporting ATPase, EC 3.6.3.23, 3.A.1.5.-
   H2O [cytosol] + ATP [cytosol] + Ala-His [extracellular space] => ADP [cytosol] + Phosphate [cytosol] + H+ [cytosol] + Ala-His [cytosol]
   Genes: TOL2_RS12015 or (TOL2_RS15865 and TOL2_RS13825 and TOL2_RS20755) or (TOL2_RS12005 and TOL2_RS13830) or (TOL2_RS01750 and TOL2_RS05490) or (TOL2_RS08120 and TOL2_RS12000 and TOL2_RS20745)

45. CO2 transporter via diffusion
   CO2 [extracellular space] <=> CO2 [cytosol]

46. transport of 4-hydroxybenzyl alcohol [extraorganism-cytosol](passive)
   4-Hydroxy-benzylalcohol [cytosol] => 4-Hydroxy-benzylalcohol [extracellular space]

47. Copper transport via ABC system
   H2O [cytosol] + ATP [cytosol] + Cu2+ [extracellular space] => ADP [cytosol] + Phosphate [cytosol] + Cu2+ [cytosol] + H+ [cytosol]
   Genes: TOL2_RS17520 and TOL2_RS00770 and TOL2_RS07625

48. Copper-transporting ATPase, EC 3.6.3.-, 3.6.3.4, 3.A.3.-.-
   H2O [cytosol] + ATP [cytosol] + Cu2+ [cytosol] => ADP [cytosol] + Phosphate [cytosol] + Cu2+ [extracellular space] + H+ [cytosol]
   Genes: TOL2_RS17520 and TOL2_RS07625 and TOL2_RS00770

49. Mg2+-importing ATPase, EC 3.6.3.2, 7.2.2.m
   H2O [cytosol] + ATP [cytosol] + Mg [extracellular space] => ADP [cytosol] + Phosphate [cytosol] + H+ [cytosol] + Mg [cytosol]

50. magnesium transport in/out via permease (no H+), EC 1.A.35.-.-
   Mg [cytosol] <=> Mg [extracellular space]
   Genes: TOL2_RS13285